One subsystem of KBase model GCF_000007805.1, a genome-scale metabolic model of Pseudomonas syringae pv. tomato str. DC3000: 13 reactions and 25 genes.
The model file names no subsystems; reactions are grouped by the subsystem or pathway that their identifiers have in BiGG, VMH, KEGG or MetaCyc, so a group may be only a fragment of its pathway.

- H+ [extracellular space] + Nitrite [extracellular space] <-> H+ [cytosol] + Nitrite [cytosol]. nitrite transport in via proton symport, reversible, encoded by PSPTO_RS11950 [PSPTO_2304].
- H2O [cytosol] + ATP [cytosol] + Cd2+ [cytosol] -> ADP [cytosol] + Phosphate [cytosol] + H+ [cytosol] + Cd2+ [extracellular space]. Cadmium-translocating P-type ATPase (EC 3.6.3.3, 3.6.3.46, 3.A.3.-.-), encoded by PSPTO_RS27275 [PSPTO_5279] and PSPTO_2271 and PSPTO_RS03945 [PSPTO_0750].
- O2 + FMNH2 + Sulfoacetate -> H2O + Glyoxalate + FMN + H+ + Sulfite in the cytosol. FMNH2-dependent monooxygenase (sulfoacetate), encoded by ssuD [PSPTO_3466] and PSPTO_RS09370 [PSPTO_1795].
- H2O [cytosol] + ATP [cytosol] + Phosphate [extracellular space] <-> ADP [cytosol] + 2 Phosphate [cytosol] + H+ [cytosol]. phosphate-transporting ATPase (EC 3.6.3.27, 3.A.1.7.-, 7.3.2.1), encoded by pstA [PSPTO_5485] and PSPTO_RS28435 [PSPTO_5486] and pstB [PSPTO_3266] and pstB [PSPTO_5484] and PSPTO_RS28440 [PSPTO_5487] and pstS [PSPTO_3269] and pstC [PSPTO_3268] and pstA [PSPTO_3267].
- H2O [cytosol] + ATP [cytosol] + Zn2+ [extracellular space] -> ADP [cytosol] + Phosphate [cytosol] + Zn2+ [cytosol] + H+ [cytosol]. zinc transport via ABC system (EC 3.A.1.15.-, 7.2.2.s), encoded by PSPTO_RS27220 [PSPTO_5268] and znuC [PSPTO_5266] and aztA [PSPTO_2633] and PSPTO_RS13635 [PSPTO_2635] and PSPTO_RS13630 [PSPTO_2634] and znuB [PSPTO_5265].
- H2O [cytosol] + ATP [cytosol] + K+ [extracellular space] -> ADP [cytosol] + Phosphate [cytosol] + H+ [cytosol] + K+ [cytosol]. K(+)-importing ATPase (EC 3.6.3.10, 3.6.3.12, 7.2.2.d), encoded by kdpB [PSPTO_2243] or kdpA [PSPTO_2242] or kdpC [PSPTO_2244].
- O2 + Taurine + FMNH2 -> H2O + FMN + H+ + Sulfite + Aminoacetaldehyde in the cytosol. FMN-dependent monooxygenase (taurine) (EC 1.14.14.5), encoded by ssuD [PSPTO_3466] and PSPTO_RS09370 [PSPTO_1795].
- H2O [cytosol] + ATP [cytosol] + Sulfate [extracellular space] -> ADP [cytosol] + Phosphate [cytosol] + Sulfate [cytosol] + H+ [cytosol]. sulfate-transporting ATPase (EC 3.6.3.25), encoded by PSPTO_RS01635 [PSPTO_0308] and cysW [PSPTO_0310] and cysT [PSPTO_0309] and PSPTO_RS01650 [PSPTO_0311].
- H2O [cytosol] + ATP [cytosol] + fe3 [extracellular space] -> ADP [cytosol] + Phosphate [cytosol] + H+ [cytosol] + fe3 [cytosol]. ATP phosphohydrolase (ferric-ion-transporting) (EC 3.6.3.30, 7.2.2.e), no gene assigned.
- H2O [cytosol] + ATP [cytosol] + Hg2+ [cytosol] -> ADP [cytosol] + Phosphate [cytosol] + H+ [cytosol] + Hg2+ [extracellular space]. Mercury (Hg+2) ABC transporter, encoded by PSPTO_RS27275 [PSPTO_5279] and PSPTO_2271 and PSPTO_RS03945 [PSPTO_0750].
- O2 + FMNH2 + ethanesulfonate -> H2O + FMN + H+ + Acetaldehyde + Sulfite in the cytosol. FMNH2-dependent monooxygenase (ethanesulfonate), encoded by ssuD [PSPTO_3466] and PSPTO_RS09370 [PSPTO_1795].
- H2O [cytosol] + ATP [cytosol] + H2S2O3 [extracellular space] -> ADP [cytosol] + Phosphate [cytosol] + H+ [cytosol] + H2S2O3 [cytosol]. thiosulfate transport via ABC system (EC 3.6.3.25, 7.3.2.d), encoded by PSPTO_RS01635 [PSPTO_0308] or PSPTO_RS01650 [PSPTO_0311].
- O2 + FMNH2 + Isethionate -> H2O + FMN + H+ + Sulfite + Glycolaldehyde in the cytosol. FMNH2-dependent monooxygenase (EC 1.14.14.5), encoded by ssuD [PSPTO_3466] and PSPTO_RS09370 [PSPTO_1795].

Genes: PSPTO_RS11950, PSPTO_RS27275, PSPTO_2271, PSPTO_RS03945, ssuD, PSPTO_RS09370, pstA, PSPTO_RS28435, pstB, PSPTO_RS28440, pstS, pstC, PSPTO_RS27220, znuC, aztA, PSPTO_RS13635, PSPTO_RS13630, znuB, kdpB, kdpA, kdpC, PSPTO_RS01635, cysW, cysT, PSPTO_RS01650

Subsystem: Inorganic Ion Transport and Metabolism